One subsystem of YL45 (AGStecher/OMM12-Resource), a genome-scale metabolic model of Turicimonas muris: 5 reactions and 2 genes.

1. cytochrome-c reductase (menaquinol 7: 3 protons), EC 7.1.1.8, 1.10.2.2
   H+ [cytosol] + 2 Cytochrome c3+ [cytosol] + mql7 [cytosol] ⇌ 2 Cytochrome c2+ [cytosol] + 3 H+ [extracellular space] + Menaquinone 7 [cytosol]
   Genes: QQQ97482_1

2. ubiquinol---cytochrome-c reductase, EC 7.1.1.8, 1.10.2.2
   2 Cytochrome c3+ [extracellular space] + Ubiquinol-8 [extracellular space] → 2 H+ [cytosol] + 2 Cytochrome c2+ [extracellular space] + Ubiquinone-8 [extracellular space]
   Genes: QQQ97482_1

3. cytochrome-c reductase (ubiquinol8: 4 protons translocated), EC 7.1.1.8, 1.10.2.2
   2 Cytochrome c3+ [cytosol] + Ubiquinol-8 [cytosol] → 2 Cytochrome c2+ [cytosol] + 2 H+ [extracellular space] + Ubiquinone-8 [cytosol]
   Genes: QQQ97482_1

4. Ubiquinol:ferricytochrome-c oxidoreductase, EC 7.1.1.8, 1.10.2.2
   2 Cytochrome c3+ + QH2 → 2 H+ + 2 Cytochrome c2+ + Q  (cytosol)
   Genes: QQQ97482_1

5. NADH:ubiquinone oxidoreductase, EC 1.6.5.9
   H+ + NADH + Q → NAD + QH2  (cytosol)
   Genes: QQQ98057_1

Genes: QQQ97482_1, QQQ98057_1

Subsystem: Fe(II) oxidation